One subsystem of ec042 (PaulineGHG/aucomana), a genome-scale metabolic model of an organism or community that the file does not name: 5 reactions and 15 genes.

1. Glucokinase
   D-glucopyranose + ATP -> D-glucopyranose 6-phosphate + ADP + H+  (cytosol)
   Genes: (EC042_1189) or (EC042_1255) or (EC042_2607) or (EC042_3506) or (EC042_1256) or (EC042_0704) or (EC042_1742)

2. glucose-6-phosphate isomerase
   D-glucopyranose 6-phosphate <-> β-D-fructofuranose 6-phosphate  (cytosol)
   Genes: EC042_4395

3. 6-phosphofructokinase isozyme 1
   ATP + β-D-fructofuranose 6-phosphate -> H+ + ADP + β-D-fructose 1,6-bisphosphate  (cytosol)
   Genes: (EC042_4290) or (EC042_1888)

4. fructose-bisphosphate aldolase class 2
   β-D-fructose 1,6-bisphosphate <-> D-glyceraldehyde 3-phosphate + glycerone phosphate  (cytosol)
   Genes: (EC042_3134) or (EC042_2329) or (EC042_3768) or (EC042_1939)

5. glycerol-3-phosphate dehydrogenase
   glycerone phosphate + NADH + H+ -> sn-glycerol 3-phosphate + NAD+  (cytosol)
   Genes: EC042_3918

Genes: EC042_3918, EC042_4290, EC042_1888, EC042_3134, EC042_2329, EC042_3768, EC042_1939, EC042_1189, EC042_1255, EC042_2607, EC042_3506, EC042_1256, EC042_0704, EC042_1742, EC042_4395

Subsystem: 1,3-propanediol biosynthesis (engineered)